AGORA 1.03 Citrobacter freundii ATCC 8090 = MTCC 1658: Pentose phosphate pathway
Organism: Citrobacter freundii ATCC 8090 = MTCC 1658
26 reactions and 32 genes.

1. 5-dehydro-D-gluconate reductase (5DGLCNR), EC 1.1.1, 1.1.1.69
   5-Dehydro-D-gluconate + H+ + NADPH <-> D-gluconate + NADP+  (cytosol)
   Genes: g.23271.CDS.1523

2. gluconokinase (GNK), EC 2.7.1.12
   ATP + D-gluconate -> 6-Phospho-D-gluconate + ADP + H+  (cytosol)
   Genes: ((g.23271.CDS.2417 or g.23271.CDS.1264)) or ((g.23271.CDS.1264 or g.23271.CDS.2417))

3. 6-phosphogluconate dehydratase (EDD), EC 4.2.1.12
   6-Phospho-D-gluconate -> 2-Dehydro-3-deoxy-D-gluconate 6-phosphate + H2O  (cytosol)
   Genes: 1006003.3.peg.4338

4. 2-dehydro-3-deoxy-phosphogluconate aldolase (EDA), EC 4.1.2.14, 4.1.2.55
   2-Dehydro-3-deoxy-D-gluconate 6-phosphate -> Glyceraldehyde 3-phosphate + pyruvate  (cytosol)

5. 2-Deoxy-D-ribose-5-phosphate acetaldehyde-lyase (DRPAr)
   2-deoxy-D-ribose 5-phosphate(2-) <-> acetaldehyde + Glyceraldehyde 3-phosphate  (cytosol)
   Genes: g.23271.CDS.1775

6. Transaldolase (TALA), EC 2.2.1.2
   Glyceraldehyde 3-phosphate + Sedoheptulose 7-phosphate <-> D-Erythrose 4-phosphate + D-Fructose 6-phosphate  (cytosol)
   Genes: 1006003.3.peg.1083 or 1006003.3.peg.1268 or 1006003.3.peg.3515

7. Sedoheptulose 1,7-bisphosphate D-glyceraldehyde-3-phosphate-lyase (FBA3), EC 4.1.2, 4.1.2.13
   Sedoheptulose 1,7-bisphosphate <-> Dihydroxyacetone phosphate + D-Erythrose 4-phosphate  (cytosol)
   Genes: ((g.23271.CDS.1806)) or ((g.23271.CDS.3180))

8. Transketolase (TKT2), EC 2.2.1.1
   D-Erythrose 4-phosphate + D-xylulose 5-phosphate(2-) <-> D-Fructose 6-phosphate + Glyceraldehyde 3-phosphate  (cytosol)
   Genes: 1006003.3.peg.1927 or 1006003.3.peg.2134

9. Transketolase (TKT1), EC 2.2.1.1
   alpha-D-Ribose 5-phosphate + D-xylulose 5-phosphate(2-) <-> Glyceraldehyde 3-phosphate + Sedoheptulose 7-phosphate  (cytosol)
   Genes: 1006003.3.peg.1927 or 1006003.3.peg.2134

10. ATPSedoheptulose 7-phosphate 1-phosphotransferase (PFK_3), EC 2.7.1, 2.7.1.11
   ATP + Sedoheptulose 7-phosphate -> ADP + H+ + Sedoheptulose 1,7-bisphosphate  (cytosol)
   Genes: g.23271.CDS.3870

11. Phosphogluconate Dehydrogenase (GND), EC 1.1.1.351, 1.1.1.44
   6-Phospho-D-gluconate + NADP+ -> CO2 + NADPH + D-ribulose 5-phosphate(2-)  (cytosol)
   Genes: 1006003.3.peg.2367

12. Ribulose 5-Phosphate 3-Epimerase (RPE), EC 5.1.3.1
   D-ribulose 5-phosphate(2-) <-> D-xylulose 5-phosphate(2-)  (cytosol)
   Genes: g.23271.CDS.1387

13. Ribose-5-Phosphate Isomerase (RPI), EC 5.3.1.6
   alpha-D-Ribose 5-phosphate <-> D-ribulose 5-phosphate(2-)  (cytosol)
   Genes: 1006003.3.peg.1945

14. phosphogluconate dehydrogenase, NAD-dependent (GND2)
   6-Phospho-D-gluconate + NAD+ -> CO2 + NADH + D-ribulose 5-phosphate(2-)  (cytosol)
   Genes: g.23271.CDS.2274

15. Deoxyribokinase (DRBK), EC 2.7.1.15
   ATP + 2-deoxy-D-ribose -> 2-deoxy-D-ribose 5-phosphate(2-) + ADP + H+  (cytosol)
   Genes: g.23271.CDS.301 or g.23271.CDS.3440

16. 2-Deoxy-D-Ribose 1-Phosphate 1, 5-Phosphomutase Ec:5.4.2.7 (r0570)
   2-Deoxy-D-ribose 1-phosphate <-> 2-deoxy-D-ribose 5-phosphate(2-)  (cytosol)
   Genes: ((g.23271.CDS.1548)) or ((g.23271.CDS.2168))

17. beta-D-Glucose-6-phosphateNADP+ 1-oxoreductase (G6PBDH), EC 1.1.1.363, 1.1.1.49
   beta-D-glucose 6-phosphate + NADP+ <-> 6-phospho-D-glucono-1,5-lactone + H+ + NADPH  (cytosol)
   Genes: 1006003.3.peg.4339

18. Glucose 6-Phosphate Dehydrogenase (G6PDH2r), EC 1.1.1.363, 1.1.1.49
   D-Glucose 6-phosphate + NADP+ <-> 6-phospho-D-glucono-1,5-lactone + H+ + NADPH  (cytosol)
   Genes: 1006003.3.peg.4339

19. 6-Phosphogluconolactonase (PGL), EC 3.1.1.31
   6-phospho-D-glucono-1,5-lactone + H2O -> 6-Phospho-D-gluconate + H+  (cytosol)
   Genes: 1006003.3.peg.1148

20. Glucose dehydrogenase (ubiquinone-8 as acceptor) (GLCDe)
   D-glucose [extracellular space] + H2O [extracellular space] + Ubiquinone-8 [cytosol] -> D-gluconate [extracellular space] + H+ [extracellular space] + Ubiquinol-8 [cytosol]
   Genes: g.23271.CDS.1254

21. Phosphopentomutase (PPM), EC 5.4.2, 5.4.2.2, 5.4.2.7
   alpha-D-Ribose 1-phosphate <-> alpha-D-Ribose 5-phosphate  (cytosol)
   Genes: ((g.23271.CDS.1548)) or ((g.23271.CDS.3095)) or ((g.23271.CDS.2168))

22. Phosphoribosylpyrophosphate Synthetase (PRPPS), EC 2.7.6.1
   ATP + alpha-D-Ribose 5-phosphate <-> AMP + H+ + 5-Phospho-alpha-D-ribose 1-diphosphate  (cytosol)
   Genes: g.23271.CDS.1275 or g.23271.CDS.4217

23. Ribokinase (RBK), EC 2.7.1.15
   ATP + D-ribose -> ADP + H+ + alpha-D-Ribose 5-phosphate  (cytosol)
   Genes: g.23271.CDS.3440 or g.23271.CDS.301

24. D-Ribulokinase (RBK_D)
   ATP + D-ribulose -> ADP + H+ + D-ribulose 5-phosphate(2-)  (cytosol)
   Genes: ((g.23271.CDS.1229)) or ((g.23271.CDS.3333 or g.23271.CDS.2697)) or ((g.23271.CDS.3832))

25. L-ribulokinase (L-ribulose) (RBK_L1), EC 2.7.1.16
   ATP + L-Ribulose -> ADP + H+ + L-Ribulose 5-phosphate  (cytosol)
   Genes: g.23271.CDS.1229

26. Xylulokinase (XYLK), EC 2.7.1.17
   ATP + D-xylulose -> ADP + H+ + D-xylulose 5-phosphate(2-)  (cytosol)
   Genes: g.23271.CDS.1849

Genes: g.23271.CDS.1523, g.23271.CDS.301, g.23271.CDS.3440, g.23271.CDS.1775, 1006003.3.peg.4338, g.23271.CDS.1806, g.23271.CDS.3180, 1006003.3.peg.4339, g.23271.CDS.1254, 1006003.3.peg.2367, g.23271.CDS.2274, g.23271.CDS.2417, g.23271.CDS.1264, g.23271.CDS.3870, 1006003.3.peg.1148, g.23271.CDS.1548, g.23271.CDS.3095, g.23271.CDS.2168, g.23271.CDS.1275, g.23271.CDS.4217, g.23271.CDS.1229, g.23271.CDS.3333, g.23271.CDS.2697, g.23271.CDS.3832, g.23271.CDS.1387, 1006003.3.peg.1945, 1006003.3.peg.1083, 1006003.3.peg.1268, 1006003.3.peg.3515, 1006003.3.peg.1927, 1006003.3.peg.2134, g.23271.CDS.1849